Redox Metabolism in an organism or community that the file does not name
Subsystem of AA6 (Toepfer-Lab/C7-maize-syncom), a genome-scale metabolic model of an organism or community that the file does not name. It holds 4 reactions and 3 genes.
The model file names no subsystems; reactions are grouped by the subsystem or pathway that their identifiers have in BiGG, VMH, KEGG or MetaCyc, so a group may be only a fragment of its pathway.

reaction | equation | compartment | EC | gene rule | PMID
ALDD1: Aldehyde dehydrogenase  formaldehyde  NAD | Formaldehyde + H2O + Nicotinamide adenine dinucleotide -> Formate + 2 H+ + Nicotinamide adenine dinucleotide - reduced | cytosol | 1.2.1.46 | WP_079218783.1 | -
NMO: Nitronate Monooxygenase | Ethanolamine + Reduced FMN + O2 -> Acetaldehyde + FMN + Nitrite + 6 H+ | cytosol | - | WP_079217548.1 | -
CMCBTFL | Carboxymycobactin T (R=8 carbon, final carbon is carboxyl group) [cytosol] + Iron (Fe3+) [extracellular space] -> Iron(III) chelated carboxymycobactin T (R=8 carbon, final carbon is carboxyl group) [cytosol] | several | - | WP_079215480.1 | -
CMCBTFU | Iron(III) chelated carboxymycobactin T (R=8 carbon, final carbon is carboxyl group) -> Carboxymycobactin T (R=8 carbon, final carbon is carboxyl group) + Iron (Fe3+) | cytosol | - | WP_079215480.1 | -